humanGEM (SysBioChalmers/EnzymeConstrained_humanModels): Fatty acid elongation (odd-chain)
Organism: Homo sapiens
12 reactions and 15 genes.

1. Very-Long-Chain 3-Oxoacyl Coenzyme A Synthase, EC 2.3.1.199
   H+ + heptadecanoyl-CoA + malonyl-CoA → 3-oxononadecanoyl-CoA + CO2 + CoA  (cytosol)
   Genes: ELOVL5 or ELOVL1 or ELOVL4 or ELOVL3 or ELOVL7 or ELOVL6 or ELOVL2
   Evidence: PMID 10479480

2. Very-Long-Chain 3-Oxoacyl Coenzyme A Reductase, EC 1.1.1.330
   3-oxononadecanoyl-CoA + H+ + NADPH → 3-hydroxynonadecanoyl-CoA + NADP+  (cytosol)
   Genes: HSD17B12
   Evidence: PMID 10479480

3. Very-Long-Chain (3R)-3-Hydroxyacyl Coenzyme A Dehydratase, EC 4.2.1.134
   3-hydroxynonadecanoyl-CoA → (2E)-nonadecenoyl-CoA + H2O  (cytosol)
   Genes: HACD3 or HIGD2A or HACD1 or HACD4 or HACD2
   Evidence: PMID 10479480

4. Very-Long-Chain Enoyl Coenzyme A Reductase, EC 1.3.1.93
   (2E)-nonadecenoyl-CoA + H+ + NADPH → NADP+ + nonadecanoyl-CoA  (cytosol)
   Genes: TECR or TECRL
   Evidence: PMID 10479480

5. Very-Long-Chain 3-Oxoacyl Coenzyme A Synthase, EC 2.3.1.199
   H+ + malonyl-CoA + nonadecanoyl-CoA → 3-oxoheneicosanoyl-CoA + CO2 + CoA  (cytosol)
   Genes: ELOVL5 or ELOVL1 or ELOVL4 or ELOVL3 or ELOVL7 or ELOVL6 or ELOVL2
   Evidence: PMID 10479480

6. Very-Long-Chain 3-Oxoacyl Coenzyme A Reductase, EC 1.1.1.330
   3-oxoheneicosanoyl-CoA + H+ + NADPH → 3-hydroxyheneicosanoyl-CoA + NADP+  (cytosol)
   Genes: HSD17B12
   Evidence: PMID 10479480

7. Very-Long-Chain (3R)-3-Hydroxyacyl Coenzyme A Dehydratase, EC 4.2.1.134
   3-hydroxyheneicosanoyl-CoA → (2E)-heneicosenoyl-CoA + H2O  (cytosol)
   Genes: HACD3 or HIGD2A or HACD1 or HACD4 or HACD2
   Evidence: PMID 10479480

8. Very-Long-Chain Enoyl Coenzyme A Reductase, EC 1.3.1.93
   (2E)-heneicosenoyl-CoA + H+ + NADPH → heneicosanoyl-CoA + NADP+  (cytosol)
   Genes: TECR or TECRL
   Evidence: PMID 10479480

9. Very-Long-Chain 3-Oxoacyl Coenzyme A Synthase, EC 2.3.1.199
   H+ + heneicosanoyl-CoA + malonyl-CoA → 3-oxotricosanoyl-CoA + CO2 + CoA  (cytosol)
   Genes: ELOVL5 or ELOVL1 or ELOVL4 or ELOVL3 or ELOVL7 or ELOVL6 or ELOVL2
   Evidence: PMID 10479480

10. Very-Long-Chain 3-Oxoacyl Coenzyme A Reductase, EC 1.1.1.330
   3-oxotricosanoyl-CoA + H+ + NADPH → 3-hydroxytricosanoyl-CoA + NADP+  (cytosol)
   Genes: HSD17B12
   Evidence: PMID 10479480

11. Very-Long-Chain (3R)-3-Hydroxyacyl Coenzyme A Dehydratase, EC 4.2.1.134
   3-hydroxytricosanoyl-CoA → (2E)-tricosenoyl-CoA + H2O  (cytosol)
   Genes: HACD3 or HIGD2A or HACD1 or HACD4 or HACD2
   Evidence: PMID 10479480

12. Very-Long-Chain Enoyl Coenzyme A Reductase, EC 1.3.1.93
   (2E)-tricosenoyl-CoA + H+ + NADPH → NADP+ + tricosanoyl-CoA  (cytosol)
   Genes: TECR
   Evidence: PMID 10479480

Genes: ELOVL5, ELOVL1, ELOVL4, ELOVL3, ELOVL7, ELOVL6, ELOVL2, HSD17B12, HACD3, HIGD2A, HACD1, HACD4, HACD2, TECR, TECRL